Phenylobacterium-zucineum (paromita98/RECONSTRUCTION-OF-GENOME-SCALE-METABOLIC-MODEL): NAD salvage pathway III (to nicotinamide riboside)
Organism: Phenylobacterium zucineum
17 reactions and 1 gene.

reaction | equation | compartment | EC | gene rule | PMID
rxn00076_c0: NAD+ phosphohydrolase | H2O + NAD => 2 H+ + AMP + Nicotinamide ribonucleotide | cytosol | 3.6.1.9, 3.6.1.19 | NC_011144_1_2481645_2481091 | -
rxn01670_c0: Nicotinamide ribonucleotide phosphohydrolase | H2O + Nicotinamide ribonucleotide => Phosphate + N-Ribosylnicotinamide | cytosol | 3.1.3.5 | - | -
rxn00132_c0: Adenosine 5'-monophosphate phosphohydrolase | H2O + AMP => Phosphate + Adenosine | cytosol | 3.1.3.5 | - | -
rxn00363_c0: Cytidine-5'-monophosphate phosphohydrolase | H2O + CMP => Phosphate + Cytidine | cytosol | 3.1.3.5 | - | -
rxn00708_c0: Uridine 5'-monophosphate phosphohydrolase | H2O + UMP => Phosphate + Uridine | cytosol | 3.1.3.5 | - | -
rxn00831_c0: Inosine 5'-monophosphate phosphohydrolase | H2O + IMP => Phosphate + Inosine | cytosol | 3.1.3.5 | - | -
rxn00913_c0: Guanosine 5'-monophosphate phosphohydrolase | H2O + GMP => Phosphate + Guanosine | cytosol | 3.1.3.5 | - | -
rxn01145_c0: Thymidylate 5'-phosphohydrolase | H2O + dTMP => Phosphate + Thymidine | cytosol | 3.1.3.5 | - | -
rxn01218_c0: 2'-Deoxycytidine 5'-monophosphate phosphohydrolase | H2O + dCMP => Phosphate + Deoxycytidine | cytosol | 3.1.3.5 | - | -
rxn01445_c0: 2'-Deoxyguanosine 5'-monophosphate phosphohydrolase | H2O + dGMP => Phosphate + Deoxyguanosine | cytosol | 3.1.3.5 | - | -
rxn01507_c0: 2'-Deoxyadenosine 5'-monophosphate phosphohydrolase | H2O + dAMP => Phosphate + Deoxyadenosine | cytosol | 3.1.3.5 | - | -
rxn01521_c0: 2'-Deoxyuridine 5'-monophosphate phosphohydrolase | H2O + dUMP => Phosphate + Deoxyuridine | cytosol | 3.1.3.5 | - | -
rxn01961_c0: Xanthosine 5'-phosphate phosphohydrolase | H2O + XMP => Phosphate + Xanthosine | cytosol | 3.1.3.5 | - | -
rxn02154_c0: Deamino-NAD+ nucleotidohydrolase | H2O + Deamido-NAD => 2 H+ + AMP + Nicotinate ribonucleotide | cytosol | 3.6.1.9, 3.6.1.19 | NC_011144_1_2481645_2481091 | -
rxn02400_c0: Nicotinate D-ribonucleotide phosphohydrolase | H2O + Nicotinate ribonucleotide => Phosphate + Nicotinate D-ribonucleoside | cytosol | 3.1.3.5 | - | -
rxn05050_c0: 5'-ribonucleotide phosphohydrolase | H2O + 5'-Ribonucleotide => H+ + Phosphate + Ribonucleoside | cytosol | 3.1.3.5 | - | -
rxn09010_c0: 5'-nucleotidase (dIMP) | H2O + dIMP => Phosphate + Deoxyinosine | cytosol | 3.1.3.5 | - | -